De Novo Triacylglycerol Biosynthesis TG(16:1(9Z)/18:1(9Z)/22:5(4Z,7Z,10Z,13Z,16Z)) (SMP0021360, PW022235)

Organism: Homo sapiens
Category: Metabolic

Summary:
A triglyceride (TG, triacylglycerol, TAG, or triacylglyceride) is an ester derived from glycerol and three fatty acids. Triglycerides are the main constituents of body fat in humans and other animals, as well as vegetable fat. They are also present in the blood to enable the bidirectional transference of adipose fat and blood glucose from the liver, and are a major component of human skin oils. (Wikipedia) De novo biosynthesis of triglycerides is also known as the phosphatidic acid pathway, and it is mainly associated with the liver and adipose tissue. All membrane-localized enzymes are coloured dark green in the image. First, dihydroxyacetone phosphate (or glycerone phosphate) from glycolysis is used by the cytosolic enzyme glycerol-3-phosphate dehydrogenase [NAD(+)] to synthesize sn-glycerol 3-phosphate. Second, the mitochondrial outer membrane enzyme glycerol-3-phosphate acyltransferase esterifies an acyl-group to the sn-1 position of sn-glycerol 3-phosphate to form 1-acyl-sn-glycerol 3-phosphate (lysophosphatidic acid or LPA). The next three steps are localized to the endoplasmic reticulum membrane. The enzyme 1-acyl-sn-glycerol-3-phosphate acyltransferase converts LPA into phosphatidic acid (1,2-diacyl-sn-glycerol 3-phosphate) by esterifying an acyl-group to the sn-2 position of the glycerol backbone. Next, magnesium-dependent phosphatidate phosphatase catalyzes the conversion of phosphatidic acid into diacylglycerol. Last, the enzyme diacylglycerol O-acyltransferase synthesizes triacylglycerol from diacylglycerol and a fatty acyl-CoA.

Reactions:
1. NADH + Dihydroxyacetone phosphate + Hydrogen Ion => NAD + Glycerol 3-phosphate; catalysed by Glycerol-3-phosphate dehydrogenase [NAD(+)], cytoplasmic (GPD1)
2. Palmitoleyl-CoA + Glycerol 3-phosphate => Coenzyme A + LPA(16:1(9Z)/0:0); catalysed by Glycerol-3-phosphate acyltransferase 1, mitochondrial (GPAM)
3. LPA(16:1(9Z)/0:0) + Oleoyl-CoA => Coenzyme A + PA(16:1(9Z)/18:1(9Z)); catalysed by 1-acyl-sn-glycerol-3-phosphate acyltransferase alpha (AGPAT1)
4. PA(16:1(9Z)/18:1(9Z)) + Water => DG(16:1(9Z)/18:1(9Z)/0:0) + Phosphate; catalysed by Phosphatidate phosphatase LPIN1 (LPIN1)
5. Osbondoyl-CoA + DG(16:1(9Z)/18:1(9Z)/0:0) => Coenzyme A + TG(16:1(9Z)/18:1(9Z)/22:5(4Z,7Z,10Z,13Z,16Z)); catalysed by Diacylglycerol O-acyltransferase 1 (DGAT1)

Linked pathways:
Glycolysis via Dihydroxyacetone phosphate

Proteins:
Glycerol-3-phosphate acyltransferase 1, mitochondrial (GPAM, Q9HCL2); Glycerol-3-phosphate dehydrogenase [NAD(+)], cytoplasmic (GPD1, P21695); 1-acyl-sn-glycerol-3-phosphate acyltransferase alpha (AGPAT1, Q99943); Diacylglycerol O-acyltransferase 1 (DGAT1, O75907); Phosphatidate phosphatase LPIN1 (LPIN1, Q14693)

Metabolites:
Coenzyme A; DG(16:1(9Z)/18:1(9Z)/0:0); Dihydroxyacetone phosphate; Glycerol 3-phosphate; Hydrogen Ion; LPA(16:1(9Z)/0:0); NAD; NADH; Oleoyl-CoA; Osbondoyl-CoA; PA(16:1(9Z)/18:1(9Z)); Palmitoleyl-CoA; Phosphate; TG(16:1(9Z)/18:1(9Z)/22:5(4Z,7Z,10Z,13Z,16Z)); Water

References:
PMID 18238778, PMID 21873652, PMID 16214399, PMID 8944226, PMID 24549054, PMID 7772607, PMID 14702039, PMID 17974005